Gut microbiome atlas model msp_1099c: Purine metabolism
Organism: Bifidobacterium thermacidophilum (metagenomic species pangenome msp_1099c)
52 reactions.
The model file names no subsystems; reactions are grouped by the subsystem or pathway that their identifiers have in BiGG, VMH, KEGG or MetaCyc, so a group may be only a fragment of its pathway.

1. ATP phosphohydrolase (protein-secreting), EC 3.6.1.3, 3.6.1.5, 3.6.1.8, 3.6.1.15, 3.6.3.1, 3.6.3.2, 3.6.3.3, 3.6.3.4, 3.6.3.5, 3.6.3.6, 3.6.3.7, 3.6.3.8, 3.6.3.9, 3.6.3.10, 3.6.3.11, 3.6.3.12, 3.6.3.14, 3.6.3.15, 3.6.3.16, 3.6.3.17, 3.6.3.18, 3.6.3.19, 3.6.3.20, 3.6.3.21, 3.6.3.22, 3.6.3.23, 3.6.3.24, 3.6.3.25, 3.6.3.26, 3.6.3.27, 3.6.3.28, 3.6.3.29, 3.6.3.30, 3.6.3.31, 3.6.3.32, 3.6.3.33, 3.6.3.34, 3.6.3.35, 3.6.3.36, 3.6.3.37, 3.6.3.38, 3.6.3.39, 3.6.3.40, 3.6.3.41, 3.6.3.42, 3.6.3.43, 3.6.3.44, 3.6.3.46, 3.6.3.47, 3.6.3.48, 3.6.3.49, 3.6.3.50, 3.6.3.51, 3.6.3.52, 3.6.3.53, 3.6.4.1, 3.6.4.2, 3.6.4.3, 3.6.4.4, 3.6.4.5, 3.6.4.6, 3.6.4.7, 3.6.4.8, 3.6.4.9, 3.6.4.10, 3.6.4.11, 3.6.1.-
   H2O + ATP → ADP + Phosphate + H+  (cytosol)

2. ATP pyrophosphate-lyase (cyclizing), EC 4.6.1.1
   ATP → PPi + cAMP  (cytosol)

3. ATP:AMP phosphotransferase, EC 2.7.4.3
   ATP + AMP ⇌ 2 ADP  (cytosol)

4. ATP:carbamate phosphotransferase, EC 2.7.2.2
   ATP + CO2 + NH3 ⇌ ADP + H+ + Carbamoylphosphate  (cytosol)

5. AMP phosphoribohydrolase, EC 3.2.2.4
   H2O + AMP ⇌ ribose-5-phosphate + Adenine  (cytosol)

6. AMP:pyrophosphate phosphoribosyltransferase, EC 2.4.2.7, 2.4.2.8
   PRPP + Adenine → PPi + AMP  (cytosol)

7. Adenosine ribohydrolase, EC 3.2.2.1, 3.2.2.7, 3.2.2.8
   H2O + Adenosine ⇌ D-Ribose + Adenine  (cytosol)

8. Guanosine ribohydrolase, EC 3.2.2.1, 3.2.2.8
   H2O + Guanosine ⇌ D-Ribose + Guanine  (cytosol)

9. Inosine ribohydrolase, EC 3.2.2.1, 3.2.2.2, 3.2.2.8
   H2O + Inosine ⇌ D-Ribose + HYXN  (cytosol)

10. Xanthosine ribohydrolase, EC 3.2.2.1, 3.2.2.8
   H2O + Xanthosine ⇌ D-Ribose + XAN  (cytosol)

11. XMP:pyrophosphate phosphoribosyltransferase, EC 2.4.2.22, 2.4.2.8
   PRPP + XAN → PPi + XMP  (cytosol)

12. IMP:NAD+ oxidoreductase, EC 1.1.1.205
   H2O + NAD + IMP ⇌ NADH + H+ + XMP  (cytosol)

13. Xanthosine-5'-phosphate:ammonia ligase (AMP-forming), EC 6.3.4.1, 6.3.5.2
   ATP + NH3 + XMP ⇌ PPi + AMP + H+ + GMP  (cytosol)

14. ATP:(d)GMP phosphotransferase, EC 2.7.4.8
   ATP + GMP ⇌ ADP + GDP  (cytosol)

15. Xanthosine-5'-phosphate:L-glutamine amido-ligase (AMP-forming), EC 6.3.5.2
   H2O + ATP + L-Glutamine + XMP → PPi + AMP + L-Glutamate + H+ + GMP  (cytosol)

16. IMP:pyrophosphate phosphoribosyltransferase, EC 2.4.2.8
   PRPP + HYXN → PPi + IMP  (cytosol)

17. IMP 1,2-hydrolase (decyclizing), EC 3.5.4.10
   H2O + IMP ⇌ FAICAR  (cytosol)

18. IMP:L-aspartate ligase (GDP-forming), EC 6.3.4.4
   GTP + L-Aspartate + IMP ⇌ Phosphate + GDP + 2 H+ + Adenylosuccinate  (cytosol)

19. N6-(1,2-Dicarboxyethyl)AMP AMP-lyase, EC 4.3.2.2
   Adenylosuccinate ⇌ AMP + Fumarate  (cytosol)

20. 1-(5'-Phosphoribosyl)-5-amino-4-(N-succinocarboxamide)-imidazole, EC 4.3.2.2
   SAICAR ⇌ Fumarate + AICAR  (cytosol)

21. 10-Formyltetrahydrofolate:5'-phosphoribosyl-5-amino-4-, EC 2.1.2.3
   10-Formyltetrahydrofolate + AICAR → Tetrahydrofolate + FAICAR  (cytosol)

22. GMP:pyrophosphate phosphoribosyltransferase, EC 2.4.2.7, 2.4.2.8, 2.4.2.22
   PRPP + Guanine → PPi + GMP  (cytosol)

23. Deoxyguanosine:orthophosphate ribosyltransferase, EC 2.4.2.1, 2.4.2.4
   Phosphate + H+ + Deoxyguanosine ⇌ Guanine + deoxyribose-1-phosphate  (cytosol)

24. Guanosine 5'-triphosphate pyrophosphohydrolase, EC 3.6.1.8, 3.6.1.19
   H2O + GTP → PPi + GMP  (cytosol)

25. ATP:GTP 3'-pyrophosphotransferase, EC 2.7.6.5
   ATP + GTP → AMP + Guanosine 5'-triphosphate,3'-diphosphate  (cytosol)

26. Guanosine 3'-diphosphate 5'-triphosphate 5'-phosphohydrolase, EC 3.6.1.11, 3.6.1.40
   H2O + Guanosine 5'-triphosphate,3'-diphosphate → Phosphate + H+ + Guanosine 3',5'-bis(diphosphate)  (cytosol)

27. GTP pyrophosphate-lyase (cyclizing), EC 4.6.1.1, 4.6.1.2
   GTP → PPi + cGMP  (cytosol)

28. ATP:sulfate adenylyltransferase, EC 2.7.7.4
   ATP + Sulfate + H+ → PPi + APS  (cytosol)

29. Inosine 5'-triphosphate pyrophosphohydrolase, EC 3.6.1.8, 3.6.1.19
   H2O + ITP → PPi + IMP  (cytosol)

30. ADPribose ribophosphohydrolase, EC 3.6.1.13
   H2O + ADPribose → AMP + ribose-5-phosphate  (cytosol)

31. 5-Phosphoribosylamine:pyrophosphate phosphoribosyltransferase, EC 2.4.2.14
   H2O + L-Glutamine + PRPP → PPi + L-Glutamate + 5-Phosphoribosylamine  (cytosol)

32. 5-Phospho-D-ribosylamine:glycine ligase (ADP-forming), EC 6.3.4.13
   ATP + Glycine + 5-Phosphoribosylamine → ADP + Phosphate + H+ + GAR  (cytosol)

33. 10-Formyltetrahydrofolate:5'-phosphoribosylglycinamide, EC 2.1.2.2
   10-Formyltetrahydrofolate + GAR → H+ + Tetrahydrofolate + N-Formyl-GAR  (cytosol)

34. 5'-Phosphoribosylformylglycinamide:L-glutamine amido-ligase, EC 6.3.5.3
   H2O + ATP + L-Glutamine + N-Formyl-GAR → ADP + Phosphate + L-Glutamate + H+ + 5'-Phosphoribosylformylglycinamidine  (cytosol)

35. 2-(Formamido)-N1-(5-phosphoribosyl)acetamidine cyclo-ligase, EC 6.3.3.1
   ATP + 5'-Phosphoribosylformylglycinamidine ⇌ ADP + Phosphate + H+ + AIR  (cytosol)

36. 5-amino-1-(5-phospho-D-ribosyl)imidazole:carbon-dioxide ligase, EC 6.3.4.18
   ATP + H2CO3 + AIR → ADP + Phosphate + 2 H+ + 5-phosphoribosyl-5-carboxyaminoimidazole  (cytosol)

37. Adenosine aminohydrolase, EC 3.5.4.4
   H2O + H+ + Adenosine → NH3 + Inosine  (cytosol)

38. dGTP triphosphohydrolase, EC 3.1.5.1
   H+ + Deoxyguanosine + Triphosphate → H2O + dGTP  (cytosol)

39. 2'-Deoxyguanosine 5'-triphosphate pyrophosphohydrolase, EC 3.6.1.19
   H2O + dGTP → PPi + dGMP  (cytosol)

40. ATP:(d)GMP phosphotransferase, EC 2.7.4.12, 2.7.4.8
   ATP + dGMP ⇌ ADP + dGDP  (cytosol)

41. allantoate amidinohydrolase (decarboxylating), EC 3.5.3.9
   H2O + 2 H+ + Allantoate → CO2 + NH3 + Ureidoglycine  (cytosol)

42. Deoxyadenosine aminohydrolase, EC 3.5.4.4
   H2O + H+ + Deoxyadenosine → NH3 + Deoxyinosine  (cytosol)

43. XTP pyrophosphohydrolase, EC 3.6.1.19
   H2O + XTP → PPi + XMP  (cytosol)

44. 2'-Deoxyinosine-5'-triphosphate pyrophosphohydrolase, EC 3.6.1.19
   H2O + dITP → PPi + dIMP  (cytosol)

45. (S)(+)-Allantoin racemase, EC 5.1.99.3
   Allantoin ⇌ (R)-Allantoin  (cytosol)

46. 1-(5'-Phosphoribosyl)-5-amino-4-imidazolecarboxamide:pyrophosphate, EC 2.4.2.7
   PRPP + 5-Amino-4-imidazolecarboxyamide → PPi + AICAR  (cytosol)

47. 1-(5-Phosphoribosyl)-5-amino-4-carboxyimidazole:L-aspartate ligase, EC 6.3.2.6
   ATP + L-Aspartate + 5'-Phosphoribosyl-4-carboxy-5-aminoimidazole → ADP + Phosphate + 2 H+ + SAICAR  (cytosol)

48. 5-carboxyamino-1-(5-phospho-D-ribosyl)imidazole carboxymutase, EC 5.4.99.18
   5'-Phosphoribosyl-4-carboxy-5-aminoimidazole → H+ + 5-phosphoribosyl-5-carboxyaminoimidazole  (cytosol)

49. Ribonucleotide reductase: GDP, EC 1.17.4.1
   GDP + trdrd → H2O + dGDP + trdox  (cytosol)

50. Ribonucleotide reductase: GTP, EC 1.17.4.2
   GTP + trdrd → H2O + dGTP + trdox  (cytosol)

51. (S)-Ureidoglycolate:NAD+ oxidoreductase, EC 1.1.1.154
   NADH + H+ + Oxalurate → NAD + Ureidoglycolate  (cytosol)

52. (S)-Ureidoglycolate:NADP+ oxidoreductase, EC 1.1.1.154
   NADP + Ureidoglycolate ⇌ NADPH + H+ + Oxalurate  (cytosol)